One subsystem of Path2Models BMID000000142819, a genome-scale metabolic model of Ornithobacterium rhinotracheale (strain ATCC 51463 / DSM 15997 / CCUG 23171 / LMG 9086): 8 reactions and 6 genes.
The model assigns no subsystems; reactions are grouped by the KEGG pathway of their KEGG reaction, so a group may be only a fragment of its pathway. Arrows are two-way because the pipeline did not curate directions.

reaction | equation | compartment | EC | gene rule | PMID
O3-acetyl-L-serine:hydrogen-sulfide 2-amino-2-carboxyethyltransferase | acetate + L-cysteine zwitterion <=> O-acetyl-L-serine zwitterion + hydrogen sulfide | intracellular | 2.5.1.47, 2.5.1.49, 2.5.1.65, 4.2.99.8 | cysK | -
acetyl-CoA:L-serine O-acetyltransferase | CoA + O-acetyl-L-serine zwitterion <=> acetyl-CoA(4-) + L-serine | intracellular | 2.3.1.30 | ORNRH_RS06330 | -
adenosine 3',5'-bisphosphate,sulfite:oxidized-thioredoxin oxidoreductase (3'-phosphoadenosine-5'-phosphosulfate -forming) | H(+) + thioredoxin disulfide + adenosine 3',5'-bisphosphate + HSO(3)(-) <=> thioredoxin + 3'-phosphoadenosine-5'-phosphosulfate | intracellular | 1.8.4.8 | ORNRH_RS07905 | -
ATP:adenylylsulfate 3'-phosphotransferase | H(+) + 3'-phosphoadenosine-5'-phosphosulfate + ADP <=> adenosine 5'-phosphosulfate + ATP | intracellular | 2.7.1.25 | cysC or cysQ | -
ATP:sulfate adenylyltransferase | H(+) + ATP + sulfate <=> diphosphate(3-) + adenosine 5'-phosphosulfate | intracellular | 2.7.7.4 | cysD | -
3'-Phospho-5'-adenylyl sulfate 3'-phosphohydrolase | H2O + 3'-phosphoadenosine-5'-phosphosulfate <=> adenosine 5'-phosphosulfate + phosphate | intracellular | 3.1.3.7 | cysQ or cysC | -
ADP:sulfate adenylyltransferase | H(+) + sulfate + ADP <=> adenosine 5'-phosphosulfate + phosphate | intracellular | 2.7.7.5 | cysD | -
Adenylylsulfate sulfohydrolase | H2O + adenosine 5'-phosphosulfate <=> 2 H(+) + AMP + sulfate | intracellular | 3.6.2.1 | cysD | -

Genes: cysD, cysC, cysQ, cysK, ORNRH_RS06330, ORNRH_RS07905

Subsystem: Sulfur metabolism